Transport in Pseudomonas putida
Subsystem of Pseudomonas putida GB-1 (ModelSEED/ProjectNotebooks), a genome-scale metabolic model of Pseudomonas putida. It holds 150 reactions and 238 genes.
The model file names no subsystems; reactions are grouped by the subsystem or pathway that their identifiers have in BiGG, VMH, KEGG or MetaCyc, so a group may be only a fragment of its pathway.

- Co2+ [extracellular space] + H2O [cytosol] + ATP [cytosol] => Co2+ [cytosol] + H+ [cytosol] + Phosphate [cytosol] + ADP [cytosol]. Cobalt-ABC transport, encoded by GAP.
- L-Valine [extracellular space] + H2O [cytosol] + ATP [cytosol] => H+ [cytosol] + Phosphate [cytosol] + ADP [cytosol] + L-Valine [cytosol]. L-Valine-ABC transport (EC 3.6.3.22), encoded by peg_4249 or peg_4887 or peg_4891 or peg_4250 or peg_658 or peg_4251 or peg_659 or peg_4252 or peg_4890 or peg_4888 or peg_4889 or peg_656.
- H+ [extracellular space] + L-Valine [extracellular space] <=> H+ [cytosol] + L-Valine [cytosol]. L-valine transport in via proton symport, encoded by peg_3729.
- Putrescine [extracellular space] + H2O [cytosol] + ATP [cytosol] => Putrescine [cytosol] + H+ [cytosol] + Phosphate [cytosol] + ADP [cytosol]. Putrescine-ABC transport (EC 3.6.3.31), encoded by peg_5204 or peg_440 or peg_5203 or peg_5206 or peg_5205 or peg_1080 or peg_437 or peg_438 or peg_439 or peg_1083 or peg_1082 or peg_1081 or peg_1806 or peg_2689 or peg_5207.
- L-Proline [extracellular space] + H2O [cytosol] + ATP [cytosol] => H+ [cytosol] + Phosphate [cytosol] + L-Proline [cytosol] + ADP [cytosol]. L-Proline-ABC transport (EC 3.6.3.22), encoded by peg_2672 or peg_2346 or peg_2674 or peg_2673 or peg_316 or peg_92 or peg_2998 or peg_317 or peg_318 or peg_325.
- L-Proline [extracellular space] <=> L-Proline [cytosol]. EX_pro_L_e, encoded by peg_5344 or peg_2218 or peg_2847.
- Na+ [extracellular space] + L-Proline [extracellular space] <=> Na+ [cytosol] + L-Proline [cytosol]. Na+:proline symport, encoded by peg_4963.
- H+ [extracellular space] + L-Proline [extracellular space] <=> H+ [cytosol] + L-Proline [cytosol]. L-proline transport in via proton symport, encoded by peg_5344 or peg_2218 or peg_2847.
- Maltose [extracellular space] + H2O [cytosol] + ATP [cytosol] => Maltose [cytosol] + H+ [cytosol] + Phosphate [cytosol] + ADP [cytosol]. Maltose-ABC transport (EC 3.6.3.18, 3.6.3.19, 3.A.1.1.-), encoded by peg_1010 and peg_1008 and peg_1009.
- H2O [cytosol] + ATP [cytosol] + Nitrate [extracellular space] => H+ [cytosol] + Phosphate [cytosol] + ADP [cytosol] + Nitrate [cytosol]. Nitrate-ABC transport (EC 3.6.3.26, 7.3.2.e), encoded by peg_3243 or peg_2497 or peg_1953 or peg_1952 or peg_2261 or peg_2637.
- 2 H+ [cytosol] + Menaquinol 8 [cytosol] + Nitrate [cytosol] <=> 2 H+ [extracellular space] + Menaquinone 8 [cytosol] + H2O [cytosol] + Nitrite [cytosol]. Nitrate reductase (Menaquinol-8), encoded by peg_1294 and peg_1293.
- 2 H+ [cytosol] + Ubiquinol-8 [cytosol] + Nitrate [cytosol] <=> 2 H+ [extracellular space] + H2O [cytosol] + Nitrite [cytosol] + Ubiquinone-8 [cytosol]. Nitrate reductase (Ubiquinol-8) (EC 1.7.99.4), encoded by peg_1293.
- Nitrite [extracellular space] + H+ [extracellular space] <=> H+ [cytosol] + Nitrite [cytosol]. nitrite transport in via proton symport, encoded by peg_1592.
- H+ [extracellular space] + Nitrate [extracellular space] <=> H+ [cytosol] + Nitrate [cytosol]. nitrate transport in via proton symport, encoded by peg_1592.
- Taurine [extracellular space] + H2O [cytosol] + ATP [cytosol] => Taurine [cytosol] + H+ [cytosol] + Phosphate [cytosol] + ADP [cytosol]. Taurine-ABC transport (EC 3.6.3.36, 3.A.1.17.-), encoded by peg_253 or peg_3245 or peg_254 or peg_189 or peg_2262 or peg_3243 or peg_2497 or peg_252 or peg_3244 or peg_2261 or peg_2260 or peg_190 or peg_1953 or peg_1952 or peg_3326 or peg_3327 or peg_3328 or peg_2637.
- H2O [cytosol] + L-Glutamine [extracellular space] + ATP [cytosol] => L-Glutamine [cytosol] + H+ [cytosol] + Phosphate [cytosol] + ADP [cytosol]. L-Glutamine-ABC transport (EC 3.6.3.21, 7.4.2.1), encoded by peg_5187 or peg_2589 or peg_5186 or peg_5040.
- H2O [cytosol] + ATP [cytosol] + Glycerol-3-phosphate [extracellular space] => H+ [cytosol] + Phosphate [cytosol] + ADP [cytosol] + Glycerol-3-phosphate [cytosol]. sn-Glycerol ABC transport (EC 3.6.3.20, 7.6.2.j), encoded by peg_1882 and peg_1881.
- H+ [extracellular space] + Glycerol-3-phosphate [extracellular space] <=> H+ [cytosol] + Glycerol-3-phosphate [cytosol]. glycerol-3-phosphate transport in via proton symport, encoded by peg_3344 or peg_3235.
- H2O [cytosol] + ATP [cytosol] + L-Aspartate [extracellular space] => L-Aspartate [cytosol] + H+ [cytosol] + Phosphate [cytosol] + ADP [cytosol]. L-Aspartate-ABC transport (EC 3.6.3.21), encoded by peg_4313 and peg_4314 and peg_4315 and peg_4316.
- Sulfate [extracellular space] + H2O [cytosol] + ATP [cytosol] => H+ [cytosol] + Phosphate [cytosol] + ADP [cytosol] + Sulfate [cytosol]. Sulfate-ABC transport (EC 3.6.3.25), encoded by peg_5196 and peg_5195 and peg_5197 and peg_5194.
- Sulfate [extracellular space] + H+ [extracellular space] <=> H+ [cytosol] + Sulfate [cytosol]. sulfate transport in via proton symport (EC 2.A.53.-.-), encoded by peg_3660 or peg_4376 or peg_91.
- H2O [cytosol] + ATP [cytosol] + L-Arginine [extracellular space] => H+ [cytosol] + Phosphate [cytosol] + ADP [cytosol] + L-Arginine [cytosol]. L-Arginine-ABC transport (EC 3.6.3.21, 3.A.1.3.-), encoded by peg_301.
- Ornithine [cytosol] + L-Arginine [extracellular space] <=> L-Arginine [cytosol] + Ornithine [extracellular space]. arginine/ornithine antiporter, encoded by peg_995 and peg_996.
- L-Leucine [extracellular space] + H2O [cytosol] + ATP [cytosol] => H+ [cytosol] + Phosphate [cytosol] + ADP [cytosol] + L-Leucine [cytosol]. L-Leucine-ABC transport (EC 3.6.3.22), encoded by peg_4248 or peg_4249 or peg_4887 or peg_4891 or peg_4250 or peg_658 or peg_4251 or peg_659 or peg_4252 or peg_4890 or peg_656 or peg_4888 or peg_4889.
- H+ [extracellular space] + L-Leucine [extracellular space] <=> H+ [cytosol] + L-Leucine [cytosol]. Branched chain amino acid:H+ symporter (Leucine), encoded by peg_3729.
- H2O [cytosol] + ATP [cytosol] + Ferrichrome [extracellular space] => Ferrichrome [cytosol] + H+ [cytosol] + Phosphate [cytosol] + ADP [cytosol]. Ferrichrome ABC transport, encoded by peg_4739.
- H2O [cytosol] + ATP [cytosol] + Fe(III)dicitrate [extracellular space] => Fe(III)dicitrate [cytosol] + H+ [cytosol] + Phosphate [cytosol] + ADP [cytosol]. Fe(III)dicitrate-ABC transport (EC 3.6.3.34, 7.2.2.r), encoded by peg_2042 or peg_4740.
- Vitamin B12 [extracellular space] + H2O [cytosol] + ATP [cytosol] => H+ [cytosol] + Phosphate [cytosol] + Vitamin B12 [cytosol] + ADP [cytosol]. Vitamin ABC transport, encoded by peg_565.
- H2O [cytosol] + L-Isoleucine [extracellular space] + ATP [cytosol] => H+ [cytosol] + Phosphate [cytosol] + L-Isoleucine [cytosol] + ADP [cytosol]. L-Isoleucine-ABC transport (EC 3.6.3.22), encoded by peg_4249 or peg_4887 or peg_4891 or peg_4250 or peg_658 or peg_4251 or peg_659 or peg_4252 or peg_4890 or peg_4888 or peg_4889 or peg_656.
- H+ [extracellular space] + L-Isoleucine [extracellular space] <=> H+ [cytosol] + L-Isoleucine [cytosol]. Branched chain amino acid:H+ symporter (Isoleucine), encoded by peg_3729.
- H2O [cytosol] + Spermidine [extracellular space] + ATP [cytosol] => Spermidine [cytosol] + H+ [cytosol] + Phosphate [cytosol] + ADP [cytosol]. Spermidine-ABC transport (EC 3.6.3.31), encoded by peg_5204 or peg_440 or peg_5203 or peg_5206 or peg_5205 or peg_1080 or peg_437 or peg_438 or peg_439 or peg_1083 or peg_1082 or peg_1081 or peg_1806 or peg_2689 or peg_5207.
- H2S2O3 [extracellular space] + H2O [cytosol] + ATP [cytosol] => H+ [cytosol] + Phosphate [cytosol] + ADP [cytosol] + H2S2O3 [cytosol]. Thiosulfate-ABC transport (EC 3.6.3.25, 7.3.2.d), encoded by peg_5197 or peg_5194.
- BET [extracellular space] + H2O [cytosol] + ATP [cytosol] => H+ [cytosol] + Phosphate [cytosol] + BET [cytosol] + ADP [cytosol]. Betaine-ABC transport (EC 3.A.1.12.-), encoded by peg_2672 or peg_2346 or peg_2674 or peg_2673 or peg_316 or peg_92 or peg_2998 or peg_317 or peg_318 or peg_325.
- H+ [extracellular space] + BET [extracellular space] <=> H+ [cytosol] + BET [cytosol]. betaine (glycine betaine) transport in/out via proton symport (EC 2.A.1.6.-), encoded by peg_2273 or peg_2180.
- D-Methionine [extracellular space] + H2O [cytosol] + ATP [cytosol] => D-Methionine [cytosol] + H+ [cytosol] + Phosphate [cytosol] + ADP [cytosol]. D-Methionine-ABC transport (EC 7.4.2.j), encoded by peg_5188.
- H+ [extracellular space] + K+ [cytosol] <=> H+ [cytosol] + K+ [extracellular space]. potassium transport out via proton antiport (EC 2.A.37.-.-), encoded by peg_81 or peg_3987.
- H2O [cytosol] + Isethionate [extracellular space] + ATP [cytosol] => H+ [cytosol] + Phosphate [cytosol] + ADP [cytosol] + Isethionate [cytosol]. Isethionate transport via ABC system, encoded by peg_3326 and peg_3327 and peg_3328.
- H2O [cytosol] + ATP [cytosol] + L-Cysteate [extracellular space] => L-Cysteate [cytosol] + H+ [cytosol] + Phosphate [cytosol] + ADP [cytosol]. cysteate transport via ABC system, encoded by peg_3326 and peg_3327 and peg_3328.
- H2O [cytosol] + Phosphate [extracellular space] + ATP [cytosol] <=> H+ [cytosol] + 2 Phosphate [cytosol] + ADP [cytosol]. Orthophosphate-ABC transport (EC 3.6.3.27, 3.A.1.7.-, 7.3.2.1), encoded by peg_5338 or peg_3120 or peg_3122 or peg_3123 or peg_5341 or peg_5340.
- L-Glutamate [extracellular space] + H2O [cytosol] + ATP [cytosol] => L-Glutamate [cytosol] + H+ [cytosol] + Phosphate [cytosol] + ADP [cytosol]. L-Glutamate-ABC transport (EC 3.6.3.21), encoded by peg_4313 and peg_4314 and peg_4315 and peg_4316.
- L-Glutamate [extracellular space] + Na+ [extracellular space] <=> Na+ [cytosol] + L-Glutamate [cytosol]. GLUt4i, encoded by peg_5149 or peg_989.
- Mn2+ [extracellular space] + H2O [cytosol] + ATP [cytosol] => Mn2+ [cytosol] + H+ [cytosol] + Phosphate [cytosol] + ADP [cytosol]. Manganese-ABC transport (EC 3.6.3.35, 3.A.1.15.-, 7.2.2.c), encoded by GAP.
- H2O [extracellular space] + D-Glucose [extracellular space] + Ubiquinone-8 [cytosol] => H+ [extracellular space] + Ubiquinol-8 [cytosol] + GLCN [extracellular space]. Glucose dehydrogenase (ubiquinone-8 as acceptor), encoded by peg_1809 or peg_4333.
- Formate [cytosol] + 3 H+ [cytosol] + Ubiquinone-8 [cytosol] => 2 H+ [extracellular space] + CO2 [cytosol] + Ubiquinol-8 [cytosol]. formate dehydrogenase (quinone-8: 2 protons) (EC 1.2.2.1), encoded by peg_529 and peg_527 and peg_528.
- 0.5 O2 [cytosol] + 2.5 H+ [cytosol] + Ubiquinol-8 [cytosol] => 2.5 H+ [extracellular space] + H2O [cytosol] + Ubiquinone-8 [cytosol]. cytochrome oxidase bo3 (ubiquinol-8: 2.5 protons), encoded by peg_4501 or peg_4502 or peg_844 or peg_3738 or peg_845 or peg_846 or peg_843.
- Pb [cytosol] + H2O [cytosol] + ATP [cytosol] => H+ [cytosol] + Phosphate [cytosol] + ADP [cytosol] + Pb [extracellular space]. Lead (Pb+2) ABC transporter, encoded by peg_55 or peg_5158 or peg_31 or peg_626.
- Hg2+ [cytosol] + H2O [cytosol] + ATP [cytosol] => H+ [cytosol] + Phosphate [cytosol] + Hg2+ [extracellular space] + ADP [cytosol]. Mercury (Hg+2) ABC transporter, encoded by peg_55 or peg_5158 or peg_31 or peg_626.
- H+ [extracellular space] + Phenylpropanoate [extracellular space] <=> Phenylpropanoate [cytosol] + H+ [cytosol]. 3-phenylpropionate transport via proton symport, reversible, encoded by peg_1400.
- Cyanate [extracellular space] + H+ [extracellular space] <=> H+ [cytosol] + Cyanate [cytosol]. Cyanate transport via proton symport, encoded by peg_971 or peg_2137.
- 2 H+ [extracellular space] + NADH [cytosol] + NADP [cytosol] <=> NADPH [cytosol] + 2 H+ [cytosol] + NAD [cytosol]. NAD(P) transhydrogenase (EC 1.6.1.1), encoded by peg_172 or peg_173 or peg_1679 or peg_171.
- 4.5 H+ [cytosol] + NADH [cytosol] + Ubiquinone-8 [cytosol] <=> 3.5 H+ [extracellular space] + NAD [cytosol] + Ubiquinol-8 [cytosol]. NADH dehydrogenase (ubiquinone-8 & 3.5 protons) (EC 1.6.5.3), encoded by peg_3674 and peg_3675 and peg_3676 and peg_3666 and peg_3677 and peg_3670 and peg_3671 and peg_3672 and peg_3673 and peg_3667 and peg_3678 and peg_3668 and peg_3669.
- fe3 [extracellular space] + H2O [cytosol] + ATP [cytosol] => H+ [cytosol] + Phosphate [cytosol] + fe3 [cytosol] + ADP [cytosol]. Fe3+-ABC transport (EC 3.6.3.30, 7.2.2.e), encoded by UNIVERSAL.
- H+ [extracellular space] + Uracil [extracellular space] <=> Uracil [cytosol] + H+ [cytosol]. Uracil ion-coupled transport (EC 2.A.40.-.-), encoded by peg_780 or peg_1854 or peg_2237 or peg_737.
- H2O [cytosol] + Mg [extracellular space] + ATP [cytosol] => H+ [cytosol] + Phosphate [cytosol] + Mg [cytosol] + ADP [cytosol]. magnesium transport via ABC system (EC 3.6.3.2, 7.2.2.m), encoded by UNIVERSAL.
- H+ [extracellular space] + L-Malate [extracellular space] <=> H+ [cytosol] + L-Malate [cytosol]. L-malate transport in via proton symport (EC 2.A.56.-.-), encoded by peg_1873 or peg_1564.
- 2 H+ [extracellular space] + L-Malate [extracellular space] <=> 2 H+ [cytosol] + L-Malate [cytosol]. Malate transport via proton symport (2 H), encoded by peg_4200.
- H+ [extracellular space] + L-Lactate [extracellular space] <=> L-Lactate [cytosol] + H+ [cytosol]. L-lactate reversible transport via proton symport, encoded by peg_4706.
- H2O [cytosol] + ATP [cytosol] + Amylotriose [extracellular space] => Amylotriose [cytosol] + H+ [cytosol] + Phosphate [cytosol] + ADP [cytosol]. Maltotriose transport via ABC system (EC 3.6.3.18), encoded by peg_1010 and peg_1008 and peg_1009.
- Nicotinamide ribonucleotide [extracellular space] <=> Nicotinamide ribonucleotide [cytosol]. NMN permease, encoded by peg_2899.
- H2O [cytosol] + ATP [cytosol] + MOPS [extracellular space] => MOPS [cytosol] + H+ [cytosol] + Phosphate [cytosol] + ADP [cytosol]. MOPS transport via ABC system, encoded by peg_3326 and peg_3327 and peg_3328.
- methanesulfonate [extracellular space] + H2O [cytosol] + ATP [cytosol] => methanesulfonate [cytosol] + H+ [cytosol] + Phosphate [cytosol] + ADP [cytosol]. methanesulfonate transport via ABC system, encoded by peg_3326 and peg_3327 and peg_3328.
- H2O [cytosol] + L-methionine R-oxide [extracellular space] + ATP [cytosol] => H+ [cytosol] + Phosphate [cytosol] + ADP [cytosol] + L-methionine R-oxide [cytosol]. L-methionine R-oxide transport via ABC system, encoded by peg_5188.
- Mg [extracellular space] => Mg [cytosol]. magnesium transport in/out via permease (no H+) (EC 1.A.35.-.-), encoded by peg_3950.
- H2O [cytosol] + L-Methionine S-oxide [extracellular space] + ATP [cytosol] => H+ [cytosol] + Phosphate [cytosol] + L-Methionine S-oxide [cytosol] + ADP [cytosol]. L-methionine S-oxide transport via ABC system, encoded by peg_5188.
- 2 H+ [extracellular space] + Succinate [extracellular space] <=> Succinate [cytosol] + 2 H+ [cytosol]. succinate transport via proton symport (2 H), encoded by peg_4200.
- H+ [extracellular space] + Succinate [extracellular space] <=> Succinate [cytosol] + H+ [cytosol]. succinate transporter in/out via proton symport (EC 2.A.56.-.-), encoded by peg_1873 or peg_1564.
- Fumarate [extracellular space] + 2 H+ [extracellular space] <=> 2 H+ [cytosol] + Fumarate [cytosol]. Fumarate transport via proton symport (2 H), encoded by peg_4200.
- Fumarate [extracellular space] + H+ [extracellular space] <=> H+ [cytosol] + Fumarate [cytosol]. fumarate transport in/out via proton symport (EC 2.A.56.-.-), encoded by peg_1873 or peg_1564.
- Cbl [extracellular space] + H2O [cytosol] + ATP [cytosol] => H+ [cytosol] + Phosphate [cytosol] + ADP [cytosol] + Cbl [cytosol]. Cob(1)alamin transport via ABC system (EC 3.6.3.33), encoded by peg_2045.
- Maltohexaose [extracellular space] + H2O [cytosol] + ATP [cytosol] => Maltohexaose [cytosol] + H+ [cytosol] + Phosphate [cytosol] + ADP [cytosol]. maltohexaose transport via ABC system, encoded by peg_1010 and peg_1008 and peg_1009.
- H2O [cytosol] + K+ [extracellular space] + ATP [cytosol] => K+ [cytosol] + H+ [cytosol] + Phosphate [cytosol] + ADP [cytosol]. Potassium ABC transporter (EC 3.6.3.10, 3.6.3.12, 7.2.2.d), encoded by peg_3705 and peg_3706 and peg_3707.
- Myristic acid [extracellular space] + H+ [extracellular space] <=> H+ [cytosol] + Myristic acid [cytosol]. Tetradecanoate transport via proton symport, encoded by peg_3022.
- H+ [extracellular space] + Palmitate [extracellular space] <=> H+ [cytosol] + Palmitate [cytosol]. Hexadecanoate transport via proton symport, encoded by peg_3022.
- H+ [extracellular space] + ocdca [extracellular space] <=> ocdca [cytosol] + H+ [cytosol]. Octadecanoate transport via proton symport, encoded by peg_3022.
- D-Galactonate [extracellular space] + H+ [extracellular space] <=> D-Galactonate [cytosol] + H+ [cytosol]. D-galactonate transport via proton symport, reversible, encoded by peg_2921 or peg_3130.
- H+ [extracellular space] + Butyrate [extracellular space] <=> H+ [cytosol] + Butyrate [cytosol]. butanoate transport in via proton symport, encoded by peg_2714.
- H+ [extracellular space] + HYXN [extracellular space] <=> H+ [cytosol] + HYXN [cytosol]. Hypoxanthine ion-coupled transport, encoded by peg_4618 or peg_3822.
- XAN [extracellular space] + H+ [extracellular space] <=> XAN [cytosol] + H+ [cytosol]. Xanthine ion-coupled transport (EC 2.A.40.-.-), encoded by peg_3828 or peg_3239.
- H+ [extracellular space] + (S)(+)-Allantoin_C4H6N4O3 [extracellular space] <=> H+ [cytosol] + (S)(+)-Allantoin_C4H6N4O3 [cytosol]. allantoin transport in via proton symport, encoded by peg_1854 or peg_2237 or peg_737.
- Na+ [extracellular space] + H+ [cytosol] <=> Na+ [cytosol] + H+ [extracellular space]. Proton sodium antiport, encoded by peg_1064 or peg_1133 or peg_3605.
- K+ [extracellular space] <=> K+ [cytosol]. Potassium uptake (EC 1.A.1.-.-), encoded by peg_1311 or peg_5085 or peg_735 or peg_3845.
- H+ [extracellular space] + D-Galacturonate [extracellular space] <=> D-Galacturonate [cytosol] + H+ [cytosol]. galacturonate transport in via proton symport (EC 2.A.1.14.-), encoded by peg_3215 or peg_4219.
- NH3 [extracellular space] <=> NH3 [cytosol]. Ammonia transport via diffusion, encoded by peg_5259 or peg_2236 or peg_1635.
- CO2 [extracellular space] <=> CO2 [cytosol]. CO2 transport via diffusion, spontaneous (no gene).
- O2 [extracellular space] <=> O2 [cytosol]. O2 transport via diffusion, spontaneous (no gene).
- Citrate [cytosol] + H+ [cytosol] => H+ [extracellular space] + Citrate [extracellular space]. citrate uptake (EC 2.A.1.6.-), encoded by peg_1565 or peg_163.
- H2O [cytosol] + ATP [cytosol] + L-Methionine [extracellular space] => L-Methionine [cytosol] + H+ [cytosol] + Phosphate [cytosol] + ADP [cytosol]. L-Methionine ABC transport (EC 3.6.3.22), encoded by peg_5188.
- 0.5 O2 [cytosol] + 2 H+ [cytosol] + Menaquinol 8 [cytosol] => 2 H+ [extracellular space] + Menaquinone 8 [cytosol] + H2O [cytosol]. cytochrome oxidase bd (menaquinol-8: 2 protons), encoded by peg_4501 or peg_4502 or peg_844 or peg_3738 or peg_845 or peg_846 or peg_843.
- D-Serine [extracellular space] + H+ [extracellular space] <=> D-Serine [cytosol] + H+ [cytosol]. D-serine transport in/out via proton symport (EC 2.A.3.1.-), encoded by peg_4325 or peg_4864 or peg_2185 or peg_2377 or peg_3074.
- H+ [extracellular space] + L-Tryptophan [extracellular space] <=> H+ [cytosol] + L-Tryptophan [cytosol]. L-tryptophan transport in via proton symport (EC 2.A.3.1.-), encoded by peg_927 or peg_3975.
- Urea [extracellular space] <=> Urea [cytosol]. Urea transport via facilitate diffusion, encoded by peg_3841.
- H2O [cytosol] + ATP [cytosol] + Sulfoacetate [extracellular space] => H+ [cytosol] + Phosphate [cytosol] + Sulfoacetate [cytosol] + ADP [cytosol]. sulfoacetate transport via ABC system, encoded by peg_3326 and peg_3327 and peg_3328.
- H+ [extracellular space] + L-Histidine [extracellular space] <=> L-Histidine [cytosol] + H+ [cytosol]. HISt2, encoded by peg_5049 or peg_3348.
- H+ [extracellular space] + Thiamin [extracellular space] => H+ [cytosol] + Thiamin [cytosol]. Thiamine transport in via proton symport, encoded by peg_1854 or peg_2237 or peg_737.
- H+ [extracellular space] + Acetoacetate [extracellular space] <=> H+ [cytosol] + Acetoacetate [cytosol]. acetoacetate transport via proton symport, encoded by peg_2714.
- 2 Ca2+ [cytosol] + H2O [cytosol] + ATP [cytosol] <=> H+ [extracellular space] + Phosphate [cytosol] + 2 Ca2+ [extracellular space] + ADP [cytosol]. Ca ATPase, encoded by GAP.
- D-Alanine [extracellular space] + H+ [extracellular space] <=> D-Alanine [cytosol] + H+ [cytosol]. D-alanine transport in via proton symport (EC 2.A.3.1.-), encoded by peg_4325 or peg_4864 or peg_2185 or peg_2377 or peg_3074.
- Cl- [extracellular space] <=> Cl- [cytosol]. chlorideion transport out via diffusion, encoded by UNIVERSAL.
- (R)-3-Hydroxybutanoate [extracellular space] <=> (R)-3-Hydroxybutanoate [cytosol]. transport of (r)-3-hydroxybutanoate [extraorganism-cytosol](passive), encoded by peg_2770.
- Na+ [extracellular space] + Malonate [extracellular space] <=> Na+ [cytosol] + Malonate [cytosol]. transport of malonate [extraorganism-cytosol](secondary symport), encoded by peg_2429 and peg_2428.
- H2O [cytosol] + ATP [cytosol] + Gly-Phe [extracellular space] => Gly-Phe [cytosol] + Phosphate [cytosol] + ADP [cytosol]. Gly-Phe ABC transporters (EC 3.A.1.5.-), encoded by peg_918 or peg_919 or peg_2643 or peg_5299 or peg_2642 or peg_915 or peg_3694 or peg_916 or peg_917 or peg_921 or peg_2767 or peg_922.
- H+ [extracellular space] + Choline [extracellular space] => Choline [cytosol] + H+ [cytosol]. choline transport via proton symport, encoded by peg_5080 or peg_250 or peg_2180.
- Gly-Tyr [extracellular space] + H2O [cytosol] + ATP [cytosol] => Phosphate [cytosol] + Gly-Tyr [cytosol] + ADP [cytosol]. Gly-Try ABC transporters (EC 3.A.1.5.-), encoded by peg_918 or peg_919 or peg_2643 or peg_5299 or peg_2642 or peg_915 or peg_3694 or peg_916 or peg_917 or peg_921 or peg_2767 or peg_922.
- Gly-Cys [extracellular space] + H2O [cytosol] + ATP [cytosol] => Gly-Cys [cytosol] + Phosphate [cytosol] + ADP [cytosol]. Gly-Cys ABC transporters (EC 3.A.1.5.-), encoded by peg_918 or peg_919 or peg_2643 or peg_5299 or peg_2642 or peg_915 or peg_3694 or peg_916 or peg_917 or peg_921 or peg_2767 or peg_922.
- Gly-Leu [extracellular space] + H2O [cytosol] + ATP [cytosol] => Phosphate [cytosol] + ADP [cytosol] + Gly-Leu [cytosol]. Gly-Leu ABC transporters (EC 3.A.1.5.-), encoded by peg_918 or peg_919 or peg_2643 or peg_5299 or peg_2642 or peg_915 or peg_3694 or peg_916 or peg_917 or peg_921 or peg_2767 or peg_922.
- H+ [extracellular space] + ARSENOBETAINE [extracellular space] <=> ARSENOBETAINE [cytosol] + H+ [cytosol]. arsenobetaine transport in via proton symport, encoded by peg_2273.
- Arsenate [cytosol] => Arsenate [extracellular space]. Arsenate transporter, encoded by peg_3644 or peg_3054.
- 0.5 O2 [cytosol] + 2 Cytochrome c2+ [cytosol] + 6 H+ [cytosol] <=> 2 Cytochrome c3+ [cytosol] + 4 H+ [extracellular space] + H2O [cytosol]. cytochrome-c oxidase (H+/e- = 2) (EC 1.9.3.1), encoded by peg_120 and peg_118 and peg_117.
- H+ [extracellular space] + D-Mucic acid [extracellular space] <=> H+ [cytosol] + D-Mucic acid [cytosol]. galactarate transport in via proton symport (EC 2.A.3.1.-), encoded by peg_2301.
- Phosphoenolpyruvate [cytosol] + D-Fructose [extracellular space] <=> Pyruvate [cytosol] + D-fructose-1-phosphate [cytosol]. D-fructose transport via PEP:Pyr PTS, encoded by peg_823 and peg_821.
- ethanesulfonate [extracellular space] + H2O [cytosol] + ATP [cytosol] => ethanesulfonate [cytosol] + H+ [cytosol] + Phosphate [cytosol] + ADP [cytosol]. ethanesulfonate transport via ABC system, encoded by peg_3326 and peg_3327 and peg_3328.
- H+ [cytosol] + Phosphate [cytosol] => H+ [extracellular space] + Phosphate [extracellular space]. PIt6 (EC 2.A.20.-.-), encoded by peg_4413 or peg_3651.
- H2O [cytosol] => H2O [extracellular space]. H2Ot5, spontaneous (no gene).
- 3 Na+ [extracellular space] + Phosphate [extracellular space] <=> 3 Na+ [cytosol] + Phosphate [cytosol]. PIt8 (EC 2.A.58.-.-), encoded by peg_161.
- Fe2+ [extracellular space] + H2O [cytosol] + ATP [cytosol] => Fe2+ [cytosol] + H+ [cytosol] + Phosphate [cytosol] + ADP [cytosol]. iron (II) transport via ABC system, encoded by UNIVERSAL.
- hexanesulfonate [extracellular space] + H2O [cytosol] + ATP [cytosol] => H+ [cytosol] + Phosphate [cytosol] + ADP [cytosol] + hexanesulfonate [cytosol]. hexanesulfonate transport via ABC system, encoded by peg_3326 and peg_3327 and peg_3328.
- H+ [extracellular space] + Glycine [extracellular space] <=> Glycine [cytosol] + H+ [cytosol]. glycine transport in/out via proton symport (EC 2.A.3.1.-), encoded by peg_4325 or peg_4864 or peg_2185 or peg_2377 or peg_2180 or peg_3074.
- H+ [extracellular space] + Glucuronate [extracellular space] <=> Glucuronate [cytosol] + H+ [cytosol]. glucuronate transport in via proton symport (EC 2.A.1.14.-), encoded by peg_3215 or peg_4219.
- H+ [extracellular space] + D-Glucarate [extracellular space] <=> D-Glucarate [cytosol] + H+ [cytosol]. glucarate transport in via proton symport (EC 2.A.3.1.-), encoded by peg_2301.
- H+ [extracellular space] + Cytosine [extracellular space] <=> Cytosine [cytosol] + H+ [cytosol]. cytosine transport in via proton symport, encoded by peg_2252 or peg_1854 or peg_2635 or peg_2237 or peg_737.
- H2O [cytosol] + ATP [cytosol] + Vitamin B12r [extracellular space] => Vitamin B12r [cytosol] + H+ [cytosol] + Phosphate [cytosol] + ADP [cytosol]. Cobalamin uptake in via ABC transport (EC 3.6.3.33), encoded by peg_565.
- Cd2+ [cytosol] + H2O [cytosol] + ATP [cytosol] => H+ [cytosol] + Phosphate [cytosol] + ADP [cytosol] + Cd2+ [extracellular space]. cadmium transport out via ABC system (EC 3.6.3.3, 3.6.3.46, 3.A.3.-.-), encoded by peg_55 or peg_5158 or peg_31 or peg_626.
- H+ [extracellular space] + Cd2+ [cytosol] + K+ [extracellular space] <=> K+ [cytosol] + H+ [cytosol] + Cd2+ [extracellular space]. cadminum transport out via antiport, encoded by peg_40.
- butanesulfonate [extracellular space] + H2O [cytosol] + ATP [cytosol] => H+ [cytosol] + Phosphate [cytosol] + butanesulfonate [cytosol] + ADP [cytosol]. butanesulfonate transport via ABC system, encoded by peg_3326 and peg_3327 and peg_3328.
- Ala-Gln [extracellular space] + H2O [cytosol] + ATP [cytosol] => Ala-Gln [cytosol] + H+ [cytosol] + Phosphate [cytosol] + ADP [cytosol]. Dipeptide transport via ABC system (ala-gln) (EC 3.6.3.23, 3.A.1.5.-), encoded by peg_918 or peg_919 or peg_2643 or peg_5299 or peg_2642 or peg_915 or peg_3694 or peg_916 or peg_917 or peg_921 or peg_2767 or peg_922.
- ala-L-glu-L [extracellular space] + H2O [cytosol] + ATP [cytosol] => ala-L-glu-L [cytosol] + H+ [cytosol] + Phosphate [cytosol] + ADP [cytosol]. Dipeptide transport via ABC system (ala-glu) (EC 3.A.1.5.-), encoded by peg_918 or peg_919 or peg_2643 or peg_5299 or peg_2642 or peg_915 or peg_3694 or peg_916 or peg_917 or peg_921 or peg_2767 or peg_922.
- L-alanylglycine [extracellular space] + H2O [cytosol] + ATP [cytosol] => H+ [cytosol] + Phosphate [cytosol] + L-alanylglycine [cytosol] + ADP [cytosol]. Dipeptide transport via ABC system (ala-gly) (EC 3.6.3.23, 3.A.1.5.-), encoded by peg_918 or peg_919 or peg_2643 or peg_5299 or peg_2642 or peg_915 or peg_3694 or peg_916 or peg_917 or peg_921 or peg_2767 or peg_922.
- Ala-His [extracellular space] + H2O [cytosol] + ATP [cytosol] => Ala-His [cytosol] + H+ [cytosol] + Phosphate [cytosol] + ADP [cytosol]. Dipeptide transport via ABC system (ala-his) (EC 3.6.3.23, 3.A.1.5.-), encoded by peg_918 or peg_919 or peg_2643 or peg_5299 or peg_2642 or peg_915 or peg_3694 or peg_916 or peg_917 or peg_921 or peg_2767 or peg_922.
- H+ [extracellular space] + L-Tyrosine [extracellular space] <=> L-Tyrosine [cytosol] + H+ [cytosol]. TYRt6 (EC 2.A.3.1.-), encoded by peg_927 or peg_3975.
- H+ [extracellular space] + L-Phenylalanine [extracellular space] <=> L-Phenylalanine [cytosol] + H+ [cytosol]. PHEt6 (EC 2.A.3.1.-), encoded by peg_927 or peg_3975.
- Thyminose [extracellular space] + H2O [cytosol] + ATP [cytosol] => Thyminose [cytosol] + H+ [cytosol] + Phosphate [cytosol] + ADP [cytosol]. Deoxyribose transport via ABC system (EC 3.6.3.17), encoded by peg_3465 and peg_3466 and peg_3467 and peg_3462.
- H+ [extracellular space] + L-Serine [extracellular space] <=> H+ [cytosol] + L-Serine [cytosol]. SERt2 (EC 2.A.42.-.-), encoded by peg_4325 or peg_4864 or peg_2185 or peg_2312 or peg_2377 or peg_3074.
- H2O [cytosol] + ATP [cytosol] + Ala-Leu [extracellular space] => Ala-Leu [cytosol] + H+ [cytosol] + Phosphate [cytosol] + ADP [cytosol]. Dipeptide transport via ABC system (ala-leu) (EC 3.6.3.23, 3.A.1.5.-), encoded by peg_918 or peg_919 or peg_2643 or peg_5299 or peg_2642 or peg_915 or peg_3694 or peg_916 or peg_917 or peg_921 or peg_2767 or peg_922.
- H2O [cytosol] + ala-L-Thr-L [extracellular space] + ATP [cytosol] => H+ [cytosol] + Phosphate [cytosol] + ala-L-Thr-L [cytosol] + ADP [cytosol]. Dipeptide transport via ABC system (ala-thr) (EC 3.A.1.5.-), encoded by peg_918 or peg_919 or peg_2643 or peg_5299 or peg_2642 or peg_915 or peg_3694 or peg_916 or peg_917 or peg_921 or peg_2767 or peg_922.
- gly-asn-L [extracellular space] + H2O [cytosol] + ATP [cytosol] => gly-asn-L [cytosol] + H+ [cytosol] + Phosphate [cytosol] + ADP [cytosol]. Dipeptide transport via ABC system (gly-asn) (EC 3.A.1.5.-), encoded by peg_918 or peg_919 or peg_2643 or peg_5299 or peg_2642 or peg_915 or peg_3694 or peg_916 or peg_917 or peg_921 or peg_2767 or peg_922.
- H+ [extracellular space] + L-Lysine [cytosol] <=> H+ [cytosol] + L-Lysine [extracellular space]. LYSt3r, encoded by peg_2276 or peg_4444 or peg_2340 or peg_2059 or peg_2239 or peg_2524 or peg_2776 or peg_2481.
- Gly-Gln [extracellular space] + H2O [cytosol] + ATP [cytosol] => H+ [cytosol] + Phosphate [cytosol] + ADP [cytosol] + Gly-Gln [cytosol]. Dipeptide transport via ABC system (gly-gln) (EC 3.6.3.23, 3.A.1.5.-), encoded by peg_918 or peg_919 or peg_2643 or peg_5299 or peg_2642 or peg_915 or peg_3694 or peg_916 or peg_917 or peg_921 or peg_2767 or peg_922.
- H2O [cytosol] + ATP [cytosol] + gly-asp-L [extracellular space] => gly-asp-L [cytosol] + H+ [cytosol] + Phosphate [cytosol] + ADP [cytosol]. Dipeptide transport via ABC system (gly-asp) (EC 3.6.3.23), encoded by peg_918 or peg_919 or peg_2643 or peg_5299 or peg_2642 or peg_915 or peg_3694 or peg_916 or peg_917 or peg_921 or peg_2767 or peg_922.
- gly-pro-L [extracellular space] + H2O [cytosol] + ATP [cytosol] => H+ [cytosol] + Phosphate [cytosol] + ADP [cytosol] + gly-pro-L [cytosol]. Dipeptide transport via ABC system (gly-pro-L) (EC 3.A.1.5.-), encoded by peg_918 or peg_919 or peg_2643 or peg_5299 or peg_2642 or peg_915 or peg_3694 or peg_916 or peg_917 or peg_921 or peg_2767 or peg_922.
- Cys-Gly [extracellular space] + H2O [cytosol] + ATP [cytosol] => H+ [cytosol] + Phosphate [cytosol] + Cys-Gly [cytosol] + ADP [cytosol]. Dipeptide transport via ABC system (cgly) (EC 3.6.3.23, 3.A.1.5.-), encoded by peg_918 or peg_919 or peg_2643 or peg_5299 or peg_2642 or peg_915 or peg_3694 or peg_916 or peg_917 or peg_921 or peg_2767 or peg_922.
- ala-L-asp-L [extracellular space] + H2O [cytosol] + ATP [cytosol] => H+ [cytosol] + Phosphate [cytosol] + ala-L-asp-L [cytosol] + ADP [cytosol]. Dipeptide transport via ABC system (ala-asp) (EC 3.6.3.23, 3.A.1.5.-), encoded by peg_918 or peg_919 or peg_2643 or peg_5299 or peg_2642 or peg_915 or peg_3694 or peg_916 or peg_917 or peg_921 or peg_2767 or peg_922.
- H2O [cytosol] + ATP [cytosol] + gly-glu-L [extracellular space] => H+ [cytosol] + Phosphate [cytosol] + gly-glu-L [cytosol] + ADP [cytosol]. Dipeptide transport via ABC system (gly-glu), encoded by peg_918 or peg_919 or peg_2643 or peg_5299 or peg_2642 or peg_915 or peg_3694 or peg_916 or peg_917 or peg_921 or peg_2767 or peg_922.
- H2O [cytosol] + ATP [cytosol] + Gly-Met [extracellular space] => H+ [cytosol] + Phosphate [cytosol] + Gly-Met [cytosol] + ADP [cytosol]. Dipeptide transport via ABC system (gly-met) (EC 3.6.3.23, 3.A.1.5.-), encoded by peg_918 or peg_919 or peg_2643 or peg_5299 or peg_2642 or peg_915 or peg_3694 or peg_916 or peg_917 or peg_921 or peg_2767 or peg_922.
- H2O [cytosol] + ATP [cytosol] + met-L-ala-L [extracellular space] => met-L-ala-L [cytosol] + H+ [cytosol] + Phosphate [cytosol] + ADP [cytosol]. Dipeptide transport via ABC system (met-ala) (EC 3.A.1.5.-), encoded by peg_918 or peg_919 or peg_2643 or peg_5299 or peg_2642 or peg_915 or peg_3694 or peg_916 or peg_917 or peg_921 or peg_2767 or peg_922.
- D-Ribose [extracellular space] + H2O [cytosol] + ATP [cytosol] => H+ [cytosol] + Phosphate [cytosol] + D-Ribose [cytosol] + ADP [cytosol]. D-Ribose ABC transport (EC 3.6.3.17), encoded by peg_3465 and peg_3466 and peg_3467 and peg_3462.
- D-Ribose [cytosol] + H2O [cytosol] + ATP [cytosol] => D-Ribose [extracellular space] + H+ [cytosol] + Phosphate [cytosol] + ADP [cytosol]. D-ribose transport out via ABC system (EC 3.A.1.2.-), encoded by peg_3465 and peg_3466 and peg_3467 and peg_3462.
- H2O [cytosol] + ATP [cytosol] + Zn2+ [extracellular space] => Zn2+ [cytosol] + H+ [cytosol] + Phosphate [cytosol] + ADP [cytosol]. Zinc-ABC transport (EC 3.A.1.15.-, 7.2.2.s), encoded by peg_132 and peg_133 and peg_135.
- H+ [extracellular space] + Zn2+ [cytosol] + K+ [extracellular space] <=> K+ [cytosol] + H+ [cytosol] + Zn2+ [extracellular space]. ZN2t4, encoded by peg_40.
- H2O [cytosol] + ATP [cytosol] + Cu2+ [extracellular space] => H+ [cytosol] + Phosphate [cytosol] + ADP [cytosol] + Cu2+ [cytosol]. Copper transport via ABC system, encoded by peg_55 or peg_5158 or peg_31 or peg_626 or peg_3800.
- H2O [cytosol] + ATP [cytosol] + Cu2+ [cytosol] => H+ [cytosol] + Phosphate [cytosol] + ADP [cytosol] + Cu2+ [extracellular space]. Copper export via ATPase (EC 3.6.3.-, 3.6.3.4, 3.A.3.-.-), encoded by peg_55 or peg_5158 or peg_31 or peg_626 or peg_3800.